Exchange and demand reactions in Homo sapiens
Subsystem of Homo sapiens (matthiaskoenig/cy3sbml), a genome-scale metabolic model of Homo sapiens. It holds 99 reactions.

Boundary reactions, extracellular space, leaves the system: 3',5'-Cyclic GMP; 3moxtyr c; 4pyrdx c; Acetate; L-Alanine; L-Ascorbate; Bilglcur c; CAMP; Carbon monoxide; Oxidized glutathione; L-Homocysteine; Hypoxanthine; Inosine; D-Lactate; L-Lactate; LeuktrB4 c; Mepi c; Nicotinamide; Normete L c; Putrescine; Pyruvate; Spermidine; Spermine C10H30N4; Thiamin monophosphate; Urea; Uridine.
Boundary reactions, extracellular space, enters the system: 5-Amino-4-oxopentanoate; N-Acetylneuraminate; Adrnl c; L-Arginine; Choline; L-Cysteine; Dhdascb c; Dopamine; Ethanolamine; D-Galactose; D-Glucosamine; D-Glucose; 5 L Glutamyl L alanine C8H13N2O5; Glycine; Glycerol; Hexadecanoate (n-C16:0); LeuktrA4 c; Lnlc c; D-Mannose; L-Methionine; Nicotinate; Nrpphr c; Octadecenoate (n-C18:1); Orotate; Phosphate; Pyridoxamine; Thiamin.
Boundary reactions, extracellular space, both ways: Acetaldehyde; Adenine; Adenosine; Calcium; Chloride; CO2; Fe2+; D-Fructose; Fumarate; L-Glutamine; H+; H2O; Hydrogen peroxide; Bicarbonate; Potassium; L-Malate; Sodium; Ammonium; O2; L-Phenylalanine; Pyridoxal; Pyridoxine; Riboflavin.
Boundary reactions, cytosol, both ways: Adprbp c; 2-Oxoglutarate; Band membrane protein (universal, erythrocyte -> 2.1,3,4.1); Band membrane protein (methylated, universal, erythrocyte -> 2.1,3,4.1); Formate; 1D myo Inositol 1 3 4 5 tetrakisphosphate C6H8O18P4; Mi134p c; 1D myo Inositol 1 4 5 trisphosphate C6H9O15P3; Mi14p c; Pchol hs 16 0 16 0; Phosphatidylcholine (homo sapiens, C16:0, C18:1) cytosol; Pchol hs 16 0 18 2; Pchol hs 18 1 18 1; Pchol hs 18 1 18 2; Phosphatidylcholine (homo sapiens, C18:2, C16:0); Phosphatidylcholine (homo sapiens, C18:2, C18:1); Pe hs 16 0 16 0; Pe hs 16 0 18 1; Pe hs 16 0 18 2; Pe hs 18 1 18 1.
Boundary reactions, cytosol, leaves the system: Pe hs 18 1 18 2; Phosphatidylethanolamine (homo sapiens, C18:2, C16:0); Phosphatidylethanolamine (homo sapiens, C18:2, C18:1).